# Cardiolipin Biosynthesis CL(18:1(11Z)/16:1(9Z)/20:4(5Z,8Z,11Z,14Z)/20:4(5Z,8Z,11Z,14Z)) (SMP0093953, PW094974)

Organism: Rattus norvegicus
Category: Metabolic

## Reactions and transport
1. NADH + Dihydroxyacetone phosphate + Hydrogen Ion => NAD + Glycerol 3-phosphate; catalysed by Glycerol-3-phosphate dehydrogenase [NAD(+)], cytoplasmic (Gpd1l)
2. Glycerol 3-phosphate + cis-Vaccenoyl-CoA => Coenzyme A + LPA(18:1(11Z)/0:0); catalysed by Glycerol-3-phosphate acyltransferase 2, mitochondrial (Gpat2)
3. Palmitoleyl-CoA + LPA(18:1(11Z)/0:0) => Coenzyme A + PA(18:1(11Z)/16:1(9Z)); catalysed by 1-acylglycerol-3-phosphate O-acyltransferase 1
4. Transport: PA(18:1(11Z)/16:1(9Z)) [Mitochondrial Outer Membrane] => PA(18:1(11Z)/16:1(9Z)) [Mitochondrial Inner Membrane]
5. Cytidine triphosphate + PA(18:1(11Z)/16:1(9Z)) => CDP-DG(18:1(11Z)/16:1(9Z)) + Pyrophosphate; catalysed by Phosphatidate cytidylyltransferase (Cds2); EC 2.7.7.41
6. CDP-DG(18:1(11Z)/16:1(9Z)) + Glycerol 3-phosphate => Cytidine monophosphate + PGP(18:1(11Z)/16:1(9Z)); catalysed by CDP-diacylglycerol--glycerol-3-phosphate 3-phosphatidyltransferase (Pgs1); EC 2.7.8.5
7. Water + PGP(18:1(11Z)/16:1(9Z)) => PG(18:1(11Z)/16:1(9Z)) + Phosphate; catalysed by Phosphatidylglycerophosphatase and protein-tyrosine phosphatase 1 (Ptpmt1)
8. PG(18:1(11Z)/16:1(9Z)) + CDP-DG(20:4(5Z,8Z,11Z,14Z)/20:4(5Z,8Z,11Z,14Z)) => Cytidine monophosphate + CL(18:1(11Z)/16:1(9Z)/20:4(5Z,8Z,11Z,14Z)/20:4(5Z,8Z,11Z,14Z)); catalysed by Cardiolipin synthase (CMP-forming) (Crls1)

## Linked pathways
Glycolysis via Dihydroxyacetone phosphate

## Proteins
Phosphatidate cytidylyltransferase (Cds2, G3V8W2); Phosphatidylglycerophosphatase and protein-tyrosine phosphatase 1 (Ptpmt1, G3V7B6); CDP-diacylglycerol--glycerol-3-phosphate 3-phosphatidyltransferase (Pgs1, D4A5W8); Cardiolipin synthase (CMP-forming) (Crls1, Q5U2V5); Glycerol-3-phosphate dehydrogenase [NAD(+)] (Gpd1l, D3ZAP9); Glycerol-3-phosphate acyltransferase 2, mitochondrial (Gpat2, D3ZI76); 1-acylglycerol-3-phosphate O-acyltransferase 1

## Metabolites
CDP-DG(18:1(11Z)/16:1(9Z)); CDP-DG(20:4(5Z,8Z,11Z,14Z)/20:4(5Z,8Z,11Z,14Z)); CL(18:1(11Z)/16:1(9Z)/20:4(5Z,8Z,11Z,14Z)/20:4(5Z,8Z,11Z,14Z)); Coenzyme A; Cytidine monophosphate; Cytidine triphosphate; Dihydroxyacetone phosphate; Glycerol 3-phosphate; Hydrogen Ion; LPA(18:1(11Z)/0:0); NAD; NADH; PA(18:1(11Z)/16:1(9Z)); PG(18:1(11Z)/16:1(9Z)); PGP(18:1(11Z)/16:1(9Z)); Palmitoleyl-CoA; Phosphate; Pyrophosphate; Water; cis-Vaccenoyl-CoA

## Description
Cardiolipin (CL) is an important component of the inner mitochondrial membrane where it constitutes about 20% of the total lipid composition. It is essential for the optimal function of numerous enzymes that are involved in mitochondrial energy metabolism (Wikipedia). Cardiolipin biosynthesis occurs mainly in the mitochondria, but there also exists an alternative synthesis route for CDP-diacylglycerol that takes place in the endoplasmic reticulum. This second route may supplement this pathway. All membrane-localized enzymes are coloured dark green in the image. First, dihydroxyacetone phosphate (or glycerone phosphate) from glycolysis is used by the cytosolic enzyme glycerol-3-phosphate dehydrogenase [NAD(+)] to synthesize sn-glycerol 3-phosphate. Second, the mitochondrial outer membrane enzyme glycerol-3-phosphate acyltransferase esterifies an acyl-group to the sn-1 position of sn-glycerol 3-phosphate to form 1-acyl-sn-glycerol 3-phosphate (lysophosphatidic acid or LPA). Third, the enzyme 1-acyl-sn-glycerol-3-phosphate acyltransferase converts LPA into phosphatidic acid (PA or 1,2-diacyl-sn-glycerol 3-phosphate) by esterifying an acyl-group to the sn-2 position of the glycerol backbone. PA is then transferred to the inner mitochondrial membrane to continue cardiolipin synthesis. Fourth, magnesium-dependent phosphatidate cytidylyltransferase catalyzes the conversion of PA into CDP-diacylglycerol. Fifth, CDP-diacylglycerol--glycerol-3-phosphate 3-phosphatidyltransferase synthesizes phosphatidylglycerophosphate (PGP). Sixth, phosphatidylglycerophosphatase and protein-tyrosine phosphatase dephosphorylates PGP to form phosphatidylglycerol (PG). Last, cardiolipin synthase catalyzes the synthesis of cardiolipin by transferring a phosphatidyl group from a second CDP-diacylglycerol to PG. It requires a divalent metal cation cofactor.